adenosylcobalamin biosynthesis II (aerobic) in an organism or community that the file does not name
Subsystem of 0_base (AuReMe/MeneVal), a genome-scale metabolic model of an organism or community that the file does not name. It holds 14 reactions and 23 genes.
The model file names no subsystems; reactions are grouped by the subsystem or pathway that their identifiers have in BiGG, VMH, KEGG or MetaCyc, so a group may be only a fragment of its pathway.

1. S-Adenosyl-L-methionine:precorrin-3B C17-methyltransferase (2.1.1.131-RXN)
   precorrin-3B + S-adenosyl-L-methionine -> precorrin-4 + S-adenosyl-L-homocysteine + 2 H+  (cytosol)
   Genes: c3301

2. Precorrin 8X 11,12-methylmutase (5.4.1.2-RXN)
   H+ + precorrin-8x <-> hydrogenobyrinate  (cytosol)
   Genes: c4053

3. CobB protein (R341-RXN)
   2 ATP + 2 H2O + 2 L-glutamine + hydrogenobyrinate -> 2 L-glutamate + 2 H+ + hydrogenobyrinate a,c-diamide + 2 ADP + 2 phosphate  (cytosol)
   Genes: c1395

4. Glutamyl-tRNA synthetase (GLURS-RXN)
   ATP + a tRNAglu + L-glutamate -> an L-glutamyl-[tRNAGlu] + diphosphate + AMP  (cytosol)
   Genes: (c0766) or (c2936) or (c0177)

5. Glutamyl-tRNA reductase (GLUTRNAREDUCT-RXN)
   an L-glutamyl-[tRNAGlu] + NADPH + H+ -> (S)-4-amino-5-oxopentanoate + NADP+ + a tRNAglu  (cytosol)
   Genes: c1668

6. Glutamate-1-semialdehyde 2,1-aminomutase (GSAAMINOTRANS-RXN)
   (S)-4-amino-5-oxopentanoate -> 5-aminolevulinate  (cytosol)
   Genes: c0189

7. Delta-aminolevulinic acid dehydratase (PORPHOBILSYNTH-RXN)
   2 5-aminolevulinate -> porphobilinogen + H+ + 2 H2O  (cytosol)
   Genes: c0477

8. Porphobilinogen deaminase (OHMETHYLBILANESYN-RXN)
   4 porphobilinogen + H2O -> preuroporphyrinogen + 4 ammonium  (cytosol)
   Genes: c4724

9. Uroporphyrinogen-III synthase (UROGENIIISYN-RXN)
   preuroporphyrinogen -> uroporphyrinogen-III + H2O  (cytosol)
   Genes: c4723

10. Siroheme synthase (UROPORIIIMETHYLTRANSA-RXN)
   S-adenosyl-L-methionine + uroporphyrinogen-III -> S-adenosyl-L-homocysteine + H+ + precorrin-1  (cytosol)
   Genes: (c2197) or (c4722) or (c4144) or (c4263)

11. Putative uroporphyrin-III C-methyltransferase (RXN-8675)
   precorrin-1 + S-adenosyl-L-methionine -> precorrin-2 + S-adenosyl-L-homocysteine  (cytosol)
   Genes: (c4722) or (c4144) or (c2197) or (c4263)

12. Flavodoxin 1 (R343-RXN)
   2 cob(II)yrinate a,c-diamide-[corrinoid adenosyltranferase] + a [reduced flavoprotein] -> 2 cob(I)yrinate a,c-diamide-[corrinoid adenosyltranferase] + an [oxidized flavoprotein] + 2 H+  (cytosol)
   Genes: c0771

13. ATP:riboflavin 5'-phosphotransferase (RIBOFLAVINKIN-RXN)
   riboflavin + ATP -> FMN + ADP + H+  (cytosol)
   Genes: c0029

14. NAD(P)H-flavin reductase (FMNREDUCT-RXN)
   NAD(P)H + 2 H+ + FMN -> NAD(P)+ + FMNH2  (cytosol)
   Genes: (c1080) or (c1144) or (c4791) or (c3323) or (c4636) or (c1894)

Genes: c3301, c4053, c1080, c1144, c4791, c3323, c4636, c1894, c0766, c2936, c0177, c1668, c0189, c4724, c0477, c1395, c0771, c0029, c4722, c4144, c2197, c4263, c4723